GCF_016697325.1 (pascalaldo/bigg_models_data): Cofactor and Prosthetic Group Metabolism
Organism: an organism or community that the file does not name
11 reactions and 14 genes.
The model file names no subsystems; reactions are grouped by the subsystem or pathway that their identifiers have in BiGG, VMH, KEGG or MetaCyc, so a group may be only a fragment of its pathway.

1. Aminopyrimidine aminohydrolase (AMPAH)
   H2O + Thiamin → 4-Amino-5-hydroxymethyl-2-methylpyrimidine + 4-Methyl-5-(2-hydroxyethyl)-thiazole + H+  (cytosol)

2. ATP:GTP 3'-diphosphotransferase (GTPDPK_1), EC 2.7.6.5
   ATP + GTP → AMP + Guanosine 3'-diphosphate 5'-triphosphate + H+  (cytosol)
   Genes: CLOINNGCF_016697325_20650

3. NAD kinase (NADK_1)
   ATP + NAD+ → ADP + NADP+ + H+  (cytosol)
   Genes: CLOINNGCF_016697325_11095

4. Purine-nucleoside phosphorylase (PNP_1)
   Phosphate + N Ribosylnicotinamide ⇌ Nicotinamide + Alpha-D-Ribose 1-phosphate + H+  (cytosol)
   Genes: CLOINNGCF_016697325_18225

5. Staphyloferrin A Mediated Iron Acquisition (SMIA1)
   Fe2+ + Staphyloferrin A ⇌ Iron bound extracellular staphyloferrin A  (extracellular space)
   Genes: CLOINNGCF_016697325_00685

6. Staphyloferrin B Mediated Iron Acquisition (SMIB1)
   Fe2+ + Staphyloferrin B ⇌ Iron bound extracellular staphyloferrin B  (extracellular space)
   Genes: CLOINNGCF_016697325_00685

7. Hydrogen peroxide reductase (thioredoxin) (THIORDXi), EC 1.11.1.15, 1.11.1.16
   Hydrogen peroxide + Reduced thioredoxin → 2 H2O + Oxidized thioredoxin  (cytosol)
   Genes: CLOINNGCF_016697325_02635 or CLOINNGCF_016697325_04145 or CLOINNGCF_016697325_04910 or CLOINNGCF_016697325_05735 or CLOINNGCF_016697325_11780 or (CLOINNGCF_016697325_00755 and CLOINNGCF_016697325_05735) or (CLOINNGCF_016697325_02635 and CLOINNGCF_016697325_04145) or (CLOINNGCF_016697325_02635 and CLOINNGCF_016697325_07040) or (CLOINNGCF_016697325_02635 and CLOINNGCF_016697325_11780)

8. Thiazole phosphate synthesis (THZPSN_1)
   ATP + L-Cysteine + 1-deoxy-D-xylulose 5-phosphate + L-Tyrosine → 4-Hydroxy-benzyl alcohol + 4-Methyl-5-(2-phosphoethyl)-thiazole + L-Alanine + AMP + CO2 + H2O + Diphosphate + H+  (cytosol)
   Genes: CLOINNGCF_016697325_01035

9. Thiamine diphosphokinase (TMDPK_1)
   ATP + Thiamin → AMP + Thiamine diphosphate + H+  (cytosol)
   Genes: CLOINNGCF_016697325_03810

10. GcvH-L complex ADP ribosylation (GCVHADPr)
   N-Lipoyl gcvh-L protein + NAD+ → N-Lipoyl ADP-ribose gcvh-L protein + Nicotinamide  (cytosol)

11. GcvH-L complex reverse ADP ribosylation (GCVHRADPr)
   N-Lipoyl ADP-ribose gcvh-L protein + H2O → ADPribose + N-Lipoyl gcvh-L protein + H+  (cytosol)
   Genes: CLOINNGCF_016697325_10460